Reactions with no subsystem in an organism or community that the file does not name (part 3 of 5)
Subsystem of model_r8 (LabFisUFV/lista-GEM), a genome-scale metabolic model of an organism or community that the file does not name. It holds 807 reactions and 195 genes.

reaction | equation | compartment | EC | gene rule | PMID
CL synthase (1-18:0, 2-18:1, 3-18:0, 4-18:2), mitochondrial membrane | CDP-diacylglycerol (1-18:0, 2-18:1) + phosphatidylglycerol (1-18:0, 2-18:2) => cardiolipin (1-18:0, 2-18:1, 3-18:0, 4-18:2) + H+ + CMP | mitochondrial membrane | - | ODQ76516.1 | -
CL (1-18:0, 2-18:1, 3-18:0, 4-18:2) phospholipase (1-position), mitochondrial membrane | cardiolipin (1-18:0, 2-18:1, 3-18:0, 4-18:2) + H2O => H+ + stearate + monolysocardiolipin (2-18:1, 3-18:0, 4-18:2) | mitochondrial membrane | - | - | -
CL synthase (1-18:0, 2-18:2, 3-18:0, 4-18:2), mitochondrial membrane | CDP-diacylglycerol (1-18:0, 2-18:2) + phosphatidylglycerol (1-18:0, 2-18:2) => cardiolipin (1-18:0, 2-18:2, 3-18:0, 4-18:2) + H+ + CMP | mitochondrial membrane | - | ODQ76516.1 | -
CL (1-18:0, 2-18:2, 3-18:0, 4-18:2) phospholipase (1-position), mitochondrial membrane | cardiolipin (1-18:0, 2-18:2, 3-18:0, 4-18:2) + H2O => H+ + stearate + monolysocardiolipin (2-18:2, 3-18:0, 4-18:2) | mitochondrial membrane | - | - | -
PG phospholipase C (1-18:0, 2-18:2), mitochondrial membrane | phosphatidylglycerol (1-18:0, 2-18:2) + H2O => H+ + diglyceride (1-18:0, 2-18:2) + glycerol 3-phosphate | mitochondrial membrane | - | ODQ76184.1 | -
phosphatidylglycerolphosphate synthase (1-18:0, 2-18:3), mitochondrial membrane | CDP-diacylglycerol (1-18:0, 2-18:3) + glycerol 3-phosphate => H+ + CMP + 3-(3-sn-phosphatidyl)-sn-glycerol 1-phosphate (1-18:0, 2-18:3) | mitochondrial membrane | - | ODQ69243.1 | -
PGP phosphatase (1-18:0, 2-18:3), mitochondrial membrane | H2O + 3-(3-sn-phosphatidyl)-sn-glycerol 1-phosphate (1-18:0, 2-18:3) => phosphatidylglycerol (1-18:0, 2-18:3) + phosphate | mitochondrial membrane | - | ODQ75570.1 | -
CL synthase (1-16:0, 2-18:2, 3-18:0, 4-18:3), mitochondrial membrane | CDP-diacylglycerol (1-16:0, 2-18:2) + phosphatidylglycerol (1-18:0, 2-18:3) => cardiolipin (1-16:0, 2-18:2, 3-18:0, 4-18:3) + H+ + CMP | mitochondrial membrane | - | ODQ76516.1 | -
CL (1-16:0, 2-18:2, 3-18:0, 4-18:3) phospholipase (1-position), mitochondrial membrane | cardiolipin (1-16:0, 2-18:2, 3-18:0, 4-18:3) + H2O => H+ + palmitate + monolysocardiolipin (2-18:2, 3-18:0, 4-18:3) | mitochondrial membrane | - | - | -
CL synthase (1-16:0, 2-18:3, 3-18:0, 4-18:3), mitochondrial membrane | CDP-diacylglycerol (1-16:0, 2-18:3) + phosphatidylglycerol (1-18:0, 2-18:3) => cardiolipin (1-16:0, 2-18:3, 3-18:0, 4-18:3) + H+ + CMP | mitochondrial membrane | - | ODQ76516.1 | -
CL (1-16:0, 2-18:3, 3-18:0, 4-18:3) phospholipase (1-position), mitochondrial membrane | cardiolipin (1-16:0, 2-18:3, 3-18:0, 4-18:3) + H2O => H+ + palmitate + monolysocardiolipin (2-18:3, 3-18:0, 4-18:3) | mitochondrial membrane | - | - | -
CL synthase (1-18:0, 2-18:1, 3-18:0, 4-18:3), mitochondrial membrane | CDP-diacylglycerol (1-18:0, 2-18:1) + phosphatidylglycerol (1-18:0, 2-18:3) => cardiolipin (1-18:0, 2-18:1, 3-18:0, 4-18:3) + H+ + CMP | mitochondrial membrane | - | ODQ76516.1 | -
CL (1-18:0, 2-18:1, 3-18:0, 4-18:3) phospholipase (1-position), mitochondrial membrane | cardiolipin (1-18:0, 2-18:1, 3-18:0, 4-18:3) + H2O => H+ + stearate + monolysocardiolipin (2-18:1, 3-18:0, 4-18:3) | mitochondrial membrane | - | - | -
CL synthase (1-18:0, 2-18:2, 3-18:0, 4-18:3), mitochondrial membrane | CDP-diacylglycerol (1-18:0, 2-18:2) + phosphatidylglycerol (1-18:0, 2-18:3) => cardiolipin (1-18:0, 2-18:2, 3-18:0, 4-18:3) + H+ + CMP | mitochondrial membrane | - | ODQ76516.1 | -
CL (1-18:0, 2-18:2, 3-18:0, 4-18:3) phospholipase (1-position), mitochondrial membrane | cardiolipin (1-18:0, 2-18:2, 3-18:0, 4-18:3) + H2O => H+ + stearate + monolysocardiolipin (2-18:2, 3-18:0, 4-18:3) | mitochondrial membrane | - | - | -
CL synthase (1-18:0, 2-18:3, 3-18:0, 4-18:3), mitochondrial membrane | CDP-diacylglycerol (1-18:0, 2-18:3) + phosphatidylglycerol (1-18:0, 2-18:3) => cardiolipin (1-18:0, 2-18:3, 3-18:0, 4-18:3) + H+ + CMP | mitochondrial membrane | - | ODQ76516.1 | -
CL (1-18:0, 2-18:3, 3-18:0, 4-18:3) phospholipase (1-position), mitochondrial membrane | cardiolipin (1-18:0, 2-18:3, 3-18:0, 4-18:3) + H2O => H+ + stearate + monolysocardiolipin (2-18:3, 3-18:0, 4-18:3) | mitochondrial membrane | - | - | -
PG phospholipase C (1-18:0, 2-18:3), mitochondrial membrane | phosphatidylglycerol (1-18:0, 2-18:3) + H2O => H+ + diglyceride (1-18:0, 2-18:3) + glycerol 3-phosphate | mitochondrial membrane | - | ODQ76184.1 | -
phosphatidylglycerolphosphate synthase (1-16:0, 2-16:1), mitochondrial membrane | glycerol 3-phosphate + CDP-diacylglycerol (1-16:0, 2-16:1) => H+ + CMP + 3-(3-sn-phosphatidyl)-sn-glycerol 1-phosphate (1-16:0, 2-16:1) | mitochondrial membrane | - | ODQ69243.1 | -
PGP phosphatase (1-16:0, 2-16:1), mitochondrial membrane | H2O + 3-(3-sn-phosphatidyl)-sn-glycerol 1-phosphate (1-16:0, 2-16:1) => phosphate + phosphatidylglycerol (1-16:0, 2-16:1) | mitochondrial membrane | - | ODQ75570.1 | -
PG phospholipase C (1-16:0, 2-16:1), mitochondrial membrane | H2O + phosphatidylglycerol (1-16:0, 2-16:1) => H+ + glycerol 3-phosphate + diglyceride (1-16:0, 2-16:1) | mitochondrial membrane | - | ODQ76184.1 | -
phosphatidylglycerolphosphate synthase (1-18:0, 2-16:1), mitochondrial membrane | glycerol 3-phosphate + CDP-diacylglycerol (1-18:0, 2-16:1) => H+ + CMP + 3-(3-sn-phosphatidyl)-sn-glycerol 1-phosphate (1-18:0, 2-16:1) | mitochondrial membrane | - | ODQ69243.1 | -
PGP phosphatase (1-18:0, 2-16:1), mitochondrial membrane | H2O + 3-(3-sn-phosphatidyl)-sn-glycerol 1-phosphate (1-18:0, 2-16:1) => phosphate + phosphatidylglycerol (1-18:0, 2-16:1) | mitochondrial membrane | - | ODQ75570.1 | -
PG phospholipase C (1-18:0, 2-16:1), mitochondrial membrane | H2O + phosphatidylglycerol (1-18:0, 2-16:1) => H+ + glycerol 3-phosphate + diglyceride (1-18:0, 2-16:1) | mitochondrial membrane | - | ODQ76184.1 | -
CDP-diacylglycerol synthase (1-16:0, 2-18:2), mitochondrial membrane | phosphatidate (1-16:0, 2-18:2) + CTP + H+ <=> CDP-diacylglycerol (1-16:0, 2-18:2) + diphosphate | mitochondrial membrane | - | ODQ69519.1 | -
CDP-diacylglycerol synthase (1-16:0, 2-18:3), mitochondrial membrane | phosphatidate (1-16:0, 2-18:3) + CTP + H+ <=> CDP-diacylglycerol (1-16:0, 2-18:3) + diphosphate | mitochondrial membrane | - | ODQ69519.1 | -
CDP-diacylglycerol synthase (1-18:0, 2-18:1), mitochondrial membrane | phosphatidate (1-18:0, 2-18:1) + CTP + H+ <=> CDP-diacylglycerol (1-18:0, 2-18:1) + diphosphate | mitochondrial membrane | - | ODQ69519.1 | -
CDP-diacylglycerol synthase (1-18:0, 2-18:2), mitochondrial membrane | phosphatidate (1-18:0, 2-18:2) + CTP + H+ <=> CDP-diacylglycerol (1-18:0, 2-18:2) + diphosphate | mitochondrial membrane | - | ODQ69519.1 | -
CDP-diacylglycerol synthase (1-18:0, 2-18:3), mitochondrial membrane | phosphatidate (1-18:0, 2-18:3) + CTP + H+ <=> CDP-diacylglycerol (1-18:0, 2-18:3) + diphosphate | mitochondrial membrane | - | ODQ69519.1 | -
CDP-diacylglycerol synthase (1-16:0, 2-16:1), mitochondrial membrane | CTP + H+ + phosphatidate (1-16:0, 2-16:1) <=> diphosphate + CDP-diacylglycerol (1-16:0, 2-16:1) | mitochondrial membrane | - | ODQ69519.1 | -
CDP-diacylglycerol synthase (1-18:0, 2-16:1), mitochondrial membrane | CTP + H+ + phosphatidate (1-18:0, 2-16:1) <=> diphosphate + CDP-diacylglycerol (1-18:0, 2-16:1) | mitochondrial membrane | - | ODQ69519.1 | -
fatty-acid--CoA ligase (palmitate), peroxisome | ATP + CoA + palmitate <=> AMP + diphosphate + palmitoyl-CoA | peroxisome | - | ODQ72423.1 | -
fatty-acid--CoA ligase (stearate), peroxisome | ATP + CoA + stearate <=> AMP + diphosphate + stearoyl-CoA | peroxisome | - | ODQ72423.1 | -
fatty-acid--CoA ligase (oleate), peroxisome | ATP + CoA + oleate <=> AMP + diphosphate + oleoyl-CoA | peroxisome | - | ODQ72423.1 | -
fatty-acid--CoA ligase (linoleate), peroxisome | linoleate + ATP + CoA <=> linoleoyl-CoA + AMP + diphosphate | peroxisome | - | ODQ72423.1 | -
fatty-acid--CoA ligase (linolenate), peroxisome | linolenate + ATP + CoA <=> linolenoyl-CoA + AMP + diphosphate | peroxisome | - | ODQ72423.1 | -
lysoPA phosphatase (16:0), vacuolar membrane | H2O + 1-acyl-sn-glycerol 3-phosphate (16:0) => phosphate + 1-monoglyceride (16:0) | vacuolar membrane | - | ODQ75214.1 | -
lysoPA phosphatase (18:0), vacuolar membrane | H2O + 1-acyl-sn-glycerol 3-phosphate (18:0) => phosphate + 1-monoglyceride (18:0) | vacuolar membrane | - | ODQ75214.1 | -
lysoPC acyltransferase (1-18:0, 2-18:1), mitochondrial membrane | oleoyl-CoA + 1-acylglycerophosphocholine (18:0) => phosphatidylcholine (1-18:0, 2-18:1) + CoA | mitochondrial membrane | - | - | -
lysoPC acyltransferase (1-18:0, 2-18:2), mitochondrial membrane | 1-acylglycerophosphocholine (18:0) + linoleoyl-CoA => phosphatidylcholine (1-18:0, 2-18:2) + CoA | mitochondrial membrane | - | - | -
lysoPC acyltransferase (1-18:0, 2-18:3), mitochondrial membrane | 1-acylglycerophosphocholine (18:0) + linolenoyl-CoA => phosphatidylcholine (1-18:0, 2-18:3) + CoA | mitochondrial membrane | - | - | -
lysoPC acyltransferase (1-18:0, 2-16:1), mitochondrial membrane | 1-acylglycerophosphocholine (18:0) + palmitoleoyl-CoA => CoA + phosphatidylcholine (1-18:0, 2-16:1) | mitochondrial membrane | - | - | -
PC phospholipase B (1-16:0, 2-18:1), cell envelope | H2O + phosphatidylcholine (1-16:0, 2-18:1) => H+ + oleate + 1-acylglycerophosphocholine (16:0) | cell envelope | - | ODQ74378.1 | -
LPC phospholipase B (16:0), cell envelope | H2O + 1-acylglycerophosphocholine (16:0) => H+ + sn-glycero-3-phosphocholine + palmitate | cell envelope | - | ODQ74378.1 | -
PC phospholipase B (1-16:0, 2-18:2), cell envelope | phosphatidylcholine (1-16:0, 2-18:2) + H2O => H+ + linoleate + 1-acylglycerophosphocholine (16:0) | cell envelope | - | ODQ74378.1 | -
PC phospholipase B (1-16:0, 2-18:3), cell envelope | phosphatidylcholine (1-16:0, 2-18:3) + H2O => H+ + linolenate + 1-acylglycerophosphocholine (16:0) | cell envelope | - | ODQ74378.1 | -
PC phospholipase B (1-18:0, 2-18:1), cell envelope | H2O + phosphatidylcholine (1-18:0, 2-18:1) => H+ + oleate + 1-acylglycerophosphocholine (18:0) | cell envelope | - | ODQ74378.1 | -
LPC phospholipase B (18:0), cell envelope | H2O + 1-acylglycerophosphocholine (18:0) => H+ + sn-glycero-3-phosphocholine + stearate | cell envelope | - | ODQ74378.1 | -
PC phospholipase B (1-18:0, 2-18:2), cell envelope | phosphatidylcholine (1-18:0, 2-18:2) + H2O => H+ + linoleate + 1-acylglycerophosphocholine (18:0) | cell envelope | - | ODQ74378.1 | -
PC phospholipase B (1-18:0, 2-18:3), cell envelope | phosphatidylcholine (1-18:0, 2-18:3) + H2O => H+ + linolenate + 1-acylglycerophosphocholine (18:0) | cell envelope | - | ODQ74378.1 | -
PC phospholipase B (1-16:0, 2-16:1), cell envelope | H2O + phosphatidylcholine (1-16:0, 2-16:1) => H+ + palmitoleate + 1-acylglycerophosphocholine (16:0) | cell envelope | - | ODQ74378.1 | -
PC phospholipase B (1-18:0, 2-16:1), cell envelope | H2O + phosphatidylcholine (1-18:0, 2-16:1) => H+ + palmitoleate + 1-acylglycerophosphocholine (18:0) | cell envelope | - | ODQ74378.1 | -
PC phospholipase D (1-16:0, 2-18:1), cell envelope | H2O + phosphatidylcholine (1-16:0, 2-18:1) => choline + H+ + phosphatidate (1-16:0, 2-18:1) | cell envelope | - | ODQ74770.1 | -
PC phospholipase D (1-16:0, 2-18:2), cell envelope | phosphatidylcholine (1-16:0, 2-18:2) + H2O => phosphatidate (1-16:0, 2-18:2) + choline + H+ | cell envelope | - | ODQ74770.1 | -
PC phospholipase D (1-16:0, 2-18:3), cell envelope | phosphatidylcholine (1-16:0, 2-18:3) + H2O => phosphatidate (1-16:0, 2-18:3) + choline + H+ | cell envelope | - | ODQ74770.1 | -
PC phospholipase D (1-18:0, 2-18:1), cell envelope | H2O + phosphatidylcholine (1-18:0, 2-18:1) => choline + H+ + phosphatidate (1-18:0, 2-18:1) | cell envelope | - | ODQ74770.1 | -
PC phospholipase D (1-18:0, 2-18:2), cell envelope | phosphatidylcholine (1-18:0, 2-18:2) + H2O => phosphatidate (1-18:0, 2-18:2) + choline + H+ | cell envelope | - | ODQ74770.1 | -
PC phospholipase D (1-18:0, 2-18:3), cell envelope | phosphatidylcholine (1-18:0, 2-18:3) + H2O => phosphatidate (1-18:0, 2-18:3) + choline + H+ | cell envelope | - | ODQ74770.1 | -
PC phospholipase D (1-16:0, 2-16:1), cell envelope | H2O + phosphatidylcholine (1-16:0, 2-16:1) => choline + H+ + phosphatidate (1-16:0, 2-16:1) | cell envelope | - | ODQ74770.1 | -
PC phospholipase D (1-18:0, 2-16:1), cell envelope | H2O + phosphatidylcholine (1-18:0, 2-16:1) => choline + H+ + phosphatidate (1-18:0, 2-16:1) | cell envelope | - | ODQ74770.1 | -
PE phospholipase B (1-16:0, 2-18:1), cell envelope | H2O + phosphatidylethanolamine (1-16:0, 2-18:1) => H+ + oleate + 1-acylglycerophosphoethanolamine (16:0) | cell envelope | - | ODQ74378.1 | -
LPE phospholipase B (16:0), cell envelope | H2O + 1-acylglycerophosphoethanolamine (16:0) => H+ + palmitate + sn-glycero-3-phosphoethanolamine | cell envelope | - | ODQ74378.1 | -
PE phospholipase B (1-16:0, 2-18:2), cell envelope | H2O + phosphatidylethanolamine (1-16:0, 2-18:2) => H+ + linoleate + 1-acylglycerophosphoethanolamine (16:0) | cell envelope | - | ODQ74378.1 | -
PE phospholipase B (1-16:0, 2-18:3), cell envelope | H2O + phosphatidylethanolamine (1-16:0, 2-18:3) => H+ + linolenate + 1-acylglycerophosphoethanolamine (16:0) | cell envelope | - | ODQ74378.1 | -
PE phospholipase B (1-18:0, 2-18:1), cell envelope | H2O + phosphatidylethanolamine (1-18:0, 2-18:1) => H+ + oleate + 1-acylglycerophosphoethanolamine (18:0) | cell envelope | - | ODQ74378.1 | -
LPE phospholipase B (18:0), cell envelope | H2O + 1-acylglycerophosphoethanolamine (18:0) => H+ + stearate + sn-glycero-3-phosphoethanolamine | cell envelope | - | ODQ74378.1 | -
PE phospholipase B (1-18:0, 2-18:2), cell envelope | H2O + phosphatidylethanolamine (1-18:0, 2-18:2) => H+ + linoleate + 1-acylglycerophosphoethanolamine (18:0) | cell envelope | - | ODQ74378.1 | -
PE phospholipase B (1-18:0, 2-18:3), cell envelope | H2O + phosphatidylethanolamine (1-18:0, 2-18:3) => H+ + linolenate + 1-acylglycerophosphoethanolamine (18:0) | cell envelope | - | ODQ74378.1 | -
PE phospholipase B (1-16:0, 2-16:1), cell envelope | H2O + phosphatidylethanolamine (1-16:0, 2-16:1) => H+ + palmitoleate + 1-acylglycerophosphoethanolamine (16:0) | cell envelope | - | ODQ74378.1 | -
PE phospholipase B (1-18:0, 2-16:1), cell envelope | H2O + phosphatidylethanolamine (1-18:0, 2-16:1) => H+ + palmitoleate + 1-acylglycerophosphoethanolamine (18:0) | cell envelope | - | ODQ74378.1 | -
phosphatidylinositol 3-kinase (1-16:0, 2-18:1), vacuolar membrane | ATP + 1-phosphatidyl-1D-myo-inositol (1-16:0, 2-18:1) => H+ + 1-phosphatidyl-1D-myo-inositol 3-phosphate (1-16:0, 2-18:1) + ADP | vacuolar membrane | - | ODQ70540.1 and ODQ70199.1 | -
PI 3-P 5-kinase (1-16:0, 2-18:1), vacuolar membrane | 1-phosphatidyl-1D-myo-inositol 3-phosphate (1-16:0, 2-18:1) + ATP => H+ + 1-phosphatidyl-1D-myo-inositol 3,5-bisphosphate (1-16:0, 2-18:1) + ADP | vacuolar membrane | - | ODQ73775.1 | -
PI 3,5-P2 phosphatase (1-16:0, 2-18:1), vacuolar membrane | H2O + 1-phosphatidyl-1D-myo-inositol 3,5-bisphosphate (1-16:0, 2-18:1) => phosphate + 1-phosphatidyl-1D-myo-inositol 3-phosphate (1-16:0, 2-18:1) | vacuolar membrane | - | ODQ70104.1 | -
phosphatidylinositol 3-kinase (1-16:0, 2-18:2), vacuolar membrane | 1-phosphatidyl-1D-myo-inositol (1-16:0, 2-18:2) + ATP => 1-phosphatidyl-1D-myo-inositol 3-phosphate (1-16:0, 2-18:2) + H+ + ADP | vacuolar membrane | - | ODQ70540.1 and ODQ70199.1 | -
PI 3-P 5-kinase (1-16:0, 2-18:2), vacuolar membrane | 1-phosphatidyl-1D-myo-inositol 3-phosphate (1-16:0, 2-18:2) + ATP => 1-phosphatidyl-1D-myo-inositol 3,5-bisphosphate (1-16:0, 2-18:2) + H+ + ADP | vacuolar membrane | - | ODQ73775.1 | -
PI 3,5-P2 phosphatase (1-16:0, 2-18:2), vacuolar membrane | 1-phosphatidyl-1D-myo-inositol 3,5-bisphosphate (1-16:0, 2-18:2) + H2O => 1-phosphatidyl-1D-myo-inositol 3-phosphate (1-16:0, 2-18:2) + phosphate | vacuolar membrane | - | ODQ70104.1 | -
phosphatidylinositol 3-kinase (1-16:0, 2-18:3), vacuolar membrane | 1-phosphatidyl-1D-myo-inositol (1-16:0, 2-18:3) + ATP => 1-phosphatidyl-1D-myo-inositol 3-phosphate (1-16:0, 2-18:3) + H+ + ADP | vacuolar membrane | - | ODQ70540.1 and ODQ70199.1 | -
PI 3-P 5-kinase (1-16:0, 2-18:3), vacuolar membrane | 1-phosphatidyl-1D-myo-inositol 3-phosphate (1-16:0, 2-18:3) + ATP => 1-phosphatidyl-1D-myo-inositol 3,5-bisphosphate (1-16:0, 2-18:3) + H+ + ADP | vacuolar membrane | - | ODQ73775.1 | -
PI 3,5-P2 phosphatase (1-16:0, 2-18:3), vacuolar membrane | 1-phosphatidyl-1D-myo-inositol 3,5-bisphosphate (1-16:0, 2-18:3) + H2O => 1-phosphatidyl-1D-myo-inositol 3-phosphate (1-16:0, 2-18:3) + phosphate | vacuolar membrane | - | ODQ70104.1 | -
phosphatidylinositol 3-kinase (1-18:0, 2-18:1), vacuolar membrane | ATP + 1-phosphatidyl-1D-myo-inositol (1-18:0, 2-18:1) => H+ + 1-phosphatidyl-1D-myo-inositol 3-phosphate (1-18:0, 2-18:1) + ADP | vacuolar membrane | - | ODQ70540.1 and ODQ70199.1 | -
PI 3-P 5-kinase (1-18:0, 2-18:1), vacuolar membrane | 1-phosphatidyl-1D-myo-inositol 3-phosphate (1-18:0, 2-18:1) + ATP => H+ + 1-phosphatidyl-1D-myo-inositol 3,5-bisphosphate (1-18:0, 2-18:1) + ADP | vacuolar membrane | - | ODQ73775.1 | -
PI 3,5-P2 phosphatase (1-18:0, 2-18:1), vacuolar membrane | H2O + 1-phosphatidyl-1D-myo-inositol 3,5-bisphosphate (1-18:0, 2-18:1) => phosphate + 1-phosphatidyl-1D-myo-inositol 3-phosphate (1-18:0, 2-18:1) | vacuolar membrane | - | ODQ70104.1 | -
phosphatidylinositol 3-kinase (1-18:0, 2-18:2), vacuolar membrane | 1-phosphatidyl-1D-myo-inositol (1-18:0, 2-18:2) + ATP => 1-phosphatidyl-1D-myo-inositol 3-phosphate (1-18:0, 2-18:2) + H+ + ADP | vacuolar membrane | - | ODQ70540.1 and ODQ70199.1 | -
PI 3-P 5-kinase (1-18:0, 2-18:2), vacuolar membrane | 1-phosphatidyl-1D-myo-inositol 3-phosphate (1-18:0, 2-18:2) + ATP => 1-phosphatidyl-1D-myo-inositol 3,5-bisphosphate (1-18:0, 2-18:2) + H+ + ADP | vacuolar membrane | - | ODQ73775.1 | -
PI 3,5-P2 phosphatase (1-18:0, 2-18:2), vacuolar membrane | 1-phosphatidyl-1D-myo-inositol 3,5-bisphosphate (1-18:0, 2-18:2) + H2O => 1-phosphatidyl-1D-myo-inositol 3-phosphate (1-18:0, 2-18:2) + phosphate | vacuolar membrane | - | ODQ70104.1 | -
phosphatidylinositol 3-kinase (1-18:0, 2-18:3), vacuolar membrane | 1-phosphatidyl-1D-myo-inositol (1-18:0, 2-18:3) + ATP => 1-phosphatidyl-1D-myo-inositol 3-phosphate (1-18:0, 2-18:3) + H+ + ADP | vacuolar membrane | - | ODQ70540.1 and ODQ70199.1 | -
PI 3-P 5-kinase (1-18:0, 2-18:3), vacuolar membrane | 1-phosphatidyl-1D-myo-inositol 3-phosphate (1-18:0, 2-18:3) + ATP => 1-phosphatidyl-1D-myo-inositol 3,5-bisphosphate (1-18:0, 2-18:3) + H+ + ADP | vacuolar membrane | - | ODQ73775.1 | -
PI 3,5-P2 phosphatase (1-18:0, 2-18:3), vacuolar membrane | 1-phosphatidyl-1D-myo-inositol 3,5-bisphosphate (1-18:0, 2-18:3) + H2O => 1-phosphatidyl-1D-myo-inositol 3-phosphate (1-18:0, 2-18:3) + phosphate | vacuolar membrane | - | ODQ70104.1 | -
phosphatidylinositol 3-kinase (1-16:0, 2-16:1), vacuolar membrane | ATP + 1-phosphatidyl-1D-myo-inositol (1-16:0, 2-16:1) => H+ + ADP + 1-phosphatidyl-1D-myo-inositol 3-phosphate (1-16:0, 2-16:1) | vacuolar membrane | - | ODQ70540.1 and ODQ70199.1 | -
PI 3-P 5-kinase (1-16:0, 2-16:1), vacuolar membrane | ATP + 1-phosphatidyl-1D-myo-inositol 3-phosphate (1-16:0, 2-16:1) => H+ + ADP + 1-phosphatidyl-1D-myo-inositol 3,5-bisphosphate (1-16:0, 2-16:1) | vacuolar membrane | - | ODQ73775.1 | -
PI 3,5-P2 phosphatase (1-16:0, 2-16:1), vacuolar membrane | H2O + 1-phosphatidyl-1D-myo-inositol 3,5-bisphosphate (1-16:0, 2-16:1) => phosphate + 1-phosphatidyl-1D-myo-inositol 3-phosphate (1-16:0, 2-16:1) | vacuolar membrane | - | ODQ70104.1 | -
phosphatidylinositol 3-kinase (1-18:0, 2-16:1), vacuolar membrane | ATP + 1-phosphatidyl-1D-myo-inositol (1-18:0, 2-16:1) => H+ + ADP + 1-phosphatidyl-1D-myo-inositol 3-phosphate (1-18:0, 2-16:1) | vacuolar membrane | - | ODQ70540.1 and ODQ70199.1 | -
PI 3-P 5-kinase (1-18:0, 2-16:1), vacuolar membrane | ATP + 1-phosphatidyl-1D-myo-inositol 3-phosphate (1-18:0, 2-16:1) => H+ + ADP + 1-phosphatidyl-1D-myo-inositol 3,5-bisphosphate (1-18:0, 2-16:1) | vacuolar membrane | - | ODQ73775.1 | -
PI 3,5-P2 phosphatase (1-18:0, 2-16:1), vacuolar membrane | H2O + 1-phosphatidyl-1D-myo-inositol 3,5-bisphosphate (1-18:0, 2-16:1) => phosphate + 1-phosphatidyl-1D-myo-inositol 3-phosphate (1-18:0, 2-16:1) | vacuolar membrane | - | ODQ70104.1 | -
phosphatidylinositol 4-kinase (1-16:0, 2-18:1), vacuolar membrane | ATP + 1-phosphatidyl-1D-myo-inositol (1-16:0, 2-18:1) => H+ + ADP + 1-phosphatidyl-1D-myo-inositol 4-phosphate (1-16:0, 2-18:1) | vacuolar membrane | - | ODQ73667.1 or ODQ73769.1 | -
phosphatidylinositol 4-kinase (1-16:0, 2-18:2), vacuolar membrane | 1-phosphatidyl-1D-myo-inositol (1-16:0, 2-18:2) + ATP => H+ + ADP + 1-phosphatidyl-1D-myo-inositol 4-phosphate (1-16:0, 2-18:2) | vacuolar membrane | - | ODQ73667.1 or ODQ73769.1 | -
phosphatidylinositol 4-kinase (1-16:0, 2-18:3), vacuolar membrane | 1-phosphatidyl-1D-myo-inositol (1-16:0, 2-18:3) + ATP => H+ + ADP + 1-phosphatidyl-1D-myo-inositol 4-phosphate (1-16:0, 2-18:3) | vacuolar membrane | - | ODQ73667.1 or ODQ73769.1 | -
phosphatidylinositol 4-kinase (1-18:0, 2-18:1), vacuolar membrane | ATP + 1-phosphatidyl-1D-myo-inositol (1-18:0, 2-18:1) => H+ + ADP + 1-phosphatidyl-1D-myo-inositol 4-phosphate (1-18:0, 2-18:1) | vacuolar membrane | - | ODQ73667.1 or ODQ73769.1 | -
phosphatidylinositol 4-kinase (1-18:0, 2-18:2), vacuolar membrane | 1-phosphatidyl-1D-myo-inositol (1-18:0, 2-18:2) + ATP => H+ + ADP + 1-phosphatidyl-1D-myo-inositol 4-phosphate (1-18:0, 2-18:2) | vacuolar membrane | - | ODQ73667.1 or ODQ73769.1 | -
phosphatidylinositol 4-kinase (1-18:0, 2-18:3), vacuolar membrane | 1-phosphatidyl-1D-myo-inositol (1-18:0, 2-18:3) + ATP => H+ + ADP + 1-phosphatidyl-1D-myo-inositol 4-phosphate (1-18:0, 2-18:3) | vacuolar membrane | - | ODQ73667.1 or ODQ73769.1 | -
phosphatidylinositol 4-kinase (1-16:0, 2-16:1), vacuolar membrane | ATP + 1-phosphatidyl-1D-myo-inositol (1-16:0, 2-16:1) => H+ + ADP + 1-phosphatidyl-1D-myo-inositol 4-phosphate (1-16:0, 2-16:1) | vacuolar membrane | - | ODQ73667.1 or ODQ73769.1 | -
phosphatidylinositol 4-kinase (1-18:0, 2-16:1), vacuolar membrane | ATP + 1-phosphatidyl-1D-myo-inositol (1-18:0, 2-16:1) => H+ + ADP + 1-phosphatidyl-1D-myo-inositol 4-phosphate (1-18:0, 2-16:1) | vacuolar membrane | - | ODQ73667.1 or ODQ73769.1 | -
phosphatidylinositol 4-kinase (1-16:0, 2-18:1), nucleus | ATP + 1-phosphatidyl-1D-myo-inositol (1-16:0, 2-18:1) => ADP + H+ + 1-phosphatidyl-1D-myo-inositol 4-phosphate (1-16:0, 2-18:1) | nucleus | - | ODQ73667.1 | -
PI 4-P 5-kinase (1-16:0, 2-18:1), nucleus | ATP + 1-phosphatidyl-1D-myo-inositol 4-phosphate (1-16:0, 2-18:1) => ADP + H+ + 1-phosphatidyl-1D-myo-inositol 4,5-bisphosphate (1-16:0, 2-18:1) | nucleus | - | ODQ74924.1 | -
PI 4,5-P2 phospholipase C (1-16:0, 2-18:1), nucleus | H2O + 1-phosphatidyl-1D-myo-inositol 4,5-bisphosphate (1-16:0, 2-18:1) => 1D-myo-inositol 1,4,5-trisphosphate + H+ + diglyceride (1-16:0, 2-18:1) | nucleus | - | ODQ70348.1 | -
phosphatidylinositol 4-kinase (1-16:0, 2-18:2), nucleus | 1-phosphatidyl-1D-myo-inositol (1-16:0, 2-18:2) + ATP => 1-phosphatidyl-1D-myo-inositol 4-phosphate (1-16:0, 2-18:2) + ADP + H+ | nucleus | - | ODQ73667.1 | -
PI 4-P 5-kinase (1-16:0, 2-18:2), nucleus | 1-phosphatidyl-1D-myo-inositol 4-phosphate (1-16:0, 2-18:2) + ATP => 1-phosphatidyl-1D-myo-inositol 4,5-bisphosphate (1-16:0, 2-18:2) + ADP + H+ | nucleus | - | ODQ74924.1 | -
PI 4,5-P2 phospholipase C (1-16:0, 2-18:2), nucleus | 1-phosphatidyl-1D-myo-inositol 4,5-bisphosphate (1-16:0, 2-18:2) + H2O => diglyceride (1-16:0, 2-18:2) + 1D-myo-inositol 1,4,5-trisphosphate + H+ | nucleus | - | ODQ70348.1 | -
phosphatidylinositol 4-kinase (1-16:0, 2-18:3), nucleus | 1-phosphatidyl-1D-myo-inositol (1-16:0, 2-18:3) + ATP => 1-phosphatidyl-1D-myo-inositol 4-phosphate (1-16:0, 2-18:3) + ADP + H+ | nucleus | - | ODQ73667.1 | -
PI 4-P 5-kinase (1-16:0, 2-18:3), nucleus | 1-phosphatidyl-1D-myo-inositol 4-phosphate (1-16:0, 2-18:3) + ATP => 1-phosphatidyl-1D-myo-inositol 4,5-bisphosphate (1-16:0, 2-18:3) + ADP + H+ | nucleus | - | ODQ74924.1 | -
PI 4,5-P2 phospholipase C (1-16:0, 2-18:3), nucleus | 1-phosphatidyl-1D-myo-inositol 4,5-bisphosphate (1-16:0, 2-18:3) + H2O => diglyceride (1-16:0, 2-18:3) + 1D-myo-inositol 1,4,5-trisphosphate + H+ | nucleus | - | ODQ70348.1 | -
phosphatidylinositol 4-kinase (1-18:0, 2-18:1), nucleus | ATP + 1-phosphatidyl-1D-myo-inositol (1-18:0, 2-18:1) => ADP + H+ + 1-phosphatidyl-1D-myo-inositol 4-phosphate (1-18:0, 2-18:1) | nucleus | - | ODQ73667.1 | -
PI 4-P 5-kinase (1-18:0, 2-18:1), nucleus | ATP + 1-phosphatidyl-1D-myo-inositol 4-phosphate (1-18:0, 2-18:1) => ADP + H+ + 1-phosphatidyl-1D-myo-inositol 4,5-bisphosphate (1-18:0, 2-18:1) | nucleus | - | ODQ74924.1 | -
PI 4,5-P2 phospholipase C (1-18:0, 2-18:1), nucleus | H2O + 1-phosphatidyl-1D-myo-inositol 4,5-bisphosphate (1-18:0, 2-18:1) => 1D-myo-inositol 1,4,5-trisphosphate + H+ + diglyceride (1-18:0, 2-18:1) | nucleus | - | ODQ70348.1 | -
phosphatidylinositol 4-kinase (1-18:0, 2-18:2), nucleus | 1-phosphatidyl-1D-myo-inositol (1-18:0, 2-18:2) + ATP => 1-phosphatidyl-1D-myo-inositol 4-phosphate (1-18:0, 2-18:2) + ADP + H+ | nucleus | - | ODQ73667.1 | -
PI 4-P 5-kinase (1-18:0, 2-18:2), nucleus | 1-phosphatidyl-1D-myo-inositol 4-phosphate (1-18:0, 2-18:2) + ATP => 1-phosphatidyl-1D-myo-inositol 4,5-bisphosphate (1-18:0, 2-18:2) + ADP + H+ | nucleus | - | ODQ74924.1 | -
PI 4,5-P2 phospholipase C (1-18:0, 2-18:2), nucleus | 1-phosphatidyl-1D-myo-inositol 4,5-bisphosphate (1-18:0, 2-18:2) + H2O => diglyceride (1-18:0, 2-18:2) + 1D-myo-inositol 1,4,5-trisphosphate + H+ | nucleus | - | ODQ70348.1 | -
phosphatidylinositol 4-kinase (1-18:0, 2-18:3), nucleus | 1-phosphatidyl-1D-myo-inositol (1-18:0, 2-18:3) + ATP => 1-phosphatidyl-1D-myo-inositol 4-phosphate (1-18:0, 2-18:3) + ADP + H+ | nucleus | - | ODQ73667.1 | -
PI 4-P 5-kinase (1-18:0, 2-18:3), nucleus | 1-phosphatidyl-1D-myo-inositol 4-phosphate (1-18:0, 2-18:3) + ATP => 1-phosphatidyl-1D-myo-inositol 4,5-bisphosphate (1-18:0, 2-18:3) + ADP + H+ | nucleus | - | ODQ74924.1 | -
PI 4,5-P2 phospholipase C (1-18:0, 2-18:3), nucleus | 1-phosphatidyl-1D-myo-inositol 4,5-bisphosphate (1-18:0, 2-18:3) + H2O => diglyceride (1-18:0, 2-18:3) + 1D-myo-inositol 1,4,5-trisphosphate + H+ | nucleus | - | ODQ70348.1 | -
phosphatidylinositol 4-kinase (1-16:0, 2-16:1), nucleus | ATP + 1-phosphatidyl-1D-myo-inositol (1-16:0, 2-16:1) => ADP + H+ + 1-phosphatidyl-1D-myo-inositol 4-phosphate (1-16:0, 2-16:1) | nucleus | - | ODQ73667.1 | -
PI 4-P 5-kinase (1-16:0, 2-16:1), nucleus | ATP + 1-phosphatidyl-1D-myo-inositol 4-phosphate (1-16:0, 2-16:1) => ADP + H+ + 1-phosphatidyl-1D-myo-inositol 4,5-bisphosphate (1-16:0, 2-16:1) | nucleus | - | ODQ74924.1 | -
PI 4,5-P2 phospholipase C (1-16:0, 2-16:1), nucleus | H2O + 1-phosphatidyl-1D-myo-inositol 4,5-bisphosphate (1-16:0, 2-16:1) => 1D-myo-inositol 1,4,5-trisphosphate + H+ + diglyceride (1-16:0, 2-16:1) | nucleus | - | ODQ70348.1 | -
phosphatidylinositol 4-kinase (1-18:0, 2-16:1), nucleus | ATP + 1-phosphatidyl-1D-myo-inositol (1-18:0, 2-16:1) => ADP + H+ + 1-phosphatidyl-1D-myo-inositol 4-phosphate (1-18:0, 2-16:1) | nucleus | - | ODQ73667.1 | -
PI 4-P 5-kinase (1-18:0, 2-16:1), nucleus | ATP + 1-phosphatidyl-1D-myo-inositol 4-phosphate (1-18:0, 2-16:1) => ADP + H+ + 1-phosphatidyl-1D-myo-inositol 4,5-bisphosphate (1-18:0, 2-16:1) | nucleus | - | ODQ74924.1 | -
PI 4,5-P2 phospholipase C (1-18:0, 2-16:1), nucleus | H2O + 1-phosphatidyl-1D-myo-inositol 4,5-bisphosphate (1-18:0, 2-16:1) => 1D-myo-inositol 1,4,5-trisphosphate + H+ + diglyceride (1-18:0, 2-16:1) | nucleus | - | ODQ70348.1 | -
PI 3,5-P2 phosphatase (1-16:0, 2-18:1), cell envelope | H2O + 1-phosphatidyl-1D-myo-inositol 3,5-bisphosphate (1-16:0, 2-18:1) => phosphate + 1-phosphatidyl-1D-myo-inositol 3-phosphate (1-16:0, 2-18:1) | cell envelope | - | ODQ70104.1 | -
PI 3-P phosphatase (1-16:0, 2-18:1), cell envelope | H2O + 1-phosphatidyl-1D-myo-inositol 3-phosphate (1-16:0, 2-18:1) => 1-phosphatidyl-1D-myo-inositol (1-16:0, 2-18:1) + phosphate | cell envelope | - | ODQ70104.1 | -
phosphatidylinositol 4-kinase (1-16:0, 2-18:1), cell envelope | ATP + 1-phosphatidyl-1D-myo-inositol (1-16:0, 2-18:1) => H+ + ADP + 1-phosphatidyl-1D-myo-inositol 4-phosphate (1-16:0, 2-18:1) | cell envelope | - | ODQ73667.1 or ODQ73769.1 | -
PI 4-P 5-kinase (1-16:0, 2-18:1), cell envelope | ATP + 1-phosphatidyl-1D-myo-inositol 4-phosphate (1-16:0, 2-18:1) => H+ + ADP + 1-phosphatidyl-1D-myo-inositol 4,5-bisphosphate (1-16:0, 2-18:1) | cell envelope | - | ODQ74924.1 | -
PI 4,5-P2 phosphatase (1-16:0, 2-18:1), cell envelope | 1-phosphatidyl-1D-myo-inositol 4,5-bisphosphate (1-16:0, 2-18:1) + H2O => 1-phosphatidyl-1D-myo-inositol 4-phosphate (1-16:0, 2-18:1) + phosphate | cell envelope | - | ODQ70104.1 | -
PI 4-P phosphatase (1-16:0, 2-18:1), cell envelope | 1-phosphatidyl-1D-myo-inositol 4-phosphate (1-16:0, 2-18:1) + H2O => 1-phosphatidyl-1D-myo-inositol (1-16:0, 2-18:1) + phosphate | cell envelope | - | ODQ70104.1 | -
PI phospholipase B (1-16:0, 2-18:1), cell envelope | 1-phosphatidyl-1D-myo-inositol (1-16:0, 2-18:1) + H2O => H+ + oleate + 1-acylglycerophosphoinositol (16:0) | cell envelope | - | ODQ74378.1 | -
LPI phospholipase B (16:0), cell envelope | H2O + 1-acylglycerophosphoinositol (16:0) => H+ + palmitate + sn-glycero-3-phosphoinositol | cell envelope | - | ODQ74378.1 | -
PI 3,5-P2 phosphatase (1-16:0, 2-18:2), cell envelope | 1-phosphatidyl-1D-myo-inositol 3,5-bisphosphate (1-16:0, 2-18:2) + H2O => 1-phosphatidyl-1D-myo-inositol 3-phosphate (1-16:0, 2-18:2) + phosphate | cell envelope | - | ODQ70104.1 | -
PI 3-P phosphatase (1-16:0, 2-18:2), cell envelope | 1-phosphatidyl-1D-myo-inositol 3-phosphate (1-16:0, 2-18:2) + H2O => 1-phosphatidyl-1D-myo-inositol (1-16:0, 2-18:2) + phosphate | cell envelope | - | ODQ70104.1 | -
phosphatidylinositol 4-kinase (1-16:0, 2-18:2), cell envelope | 1-phosphatidyl-1D-myo-inositol (1-16:0, 2-18:2) + ATP => 1-phosphatidyl-1D-myo-inositol 4-phosphate (1-16:0, 2-18:2) + H+ + ADP | cell envelope | - | ODQ73667.1 or ODQ73769.1 | -
PI 4-P 5-kinase (1-16:0, 2-18:2), cell envelope | 1-phosphatidyl-1D-myo-inositol 4-phosphate (1-16:0, 2-18:2) + ATP => 1-phosphatidyl-1D-myo-inositol 4,5-bisphosphate (1-16:0, 2-18:2) + H+ + ADP | cell envelope | - | ODQ74924.1 | -
PI 4,5-P2 phosphatase (1-16:0, 2-18:2), cell envelope | 1-phosphatidyl-1D-myo-inositol 4,5-bisphosphate (1-16:0, 2-18:2) + H2O => 1-phosphatidyl-1D-myo-inositol 4-phosphate (1-16:0, 2-18:2) + phosphate | cell envelope | - | ODQ70104.1 | -
PI 4-P phosphatase (1-16:0, 2-18:2), cell envelope | 1-phosphatidyl-1D-myo-inositol 4-phosphate (1-16:0, 2-18:2) + H2O => 1-phosphatidyl-1D-myo-inositol (1-16:0, 2-18:2) + phosphate | cell envelope | - | ODQ70104.1 | -
PI phospholipase B (1-16:0, 2-18:2), cell envelope | 1-phosphatidyl-1D-myo-inositol (1-16:0, 2-18:2) + H2O => H+ + linoleate + 1-acylglycerophosphoinositol (16:0) | cell envelope | - | ODQ74378.1 | -
PI 3,5-P2 phosphatase (1-16:0, 2-18:3), cell envelope | 1-phosphatidyl-1D-myo-inositol 3,5-bisphosphate (1-16:0, 2-18:3) + H2O => 1-phosphatidyl-1D-myo-inositol 3-phosphate (1-16:0, 2-18:3) + phosphate | cell envelope | - | ODQ70104.1 | -
PI 3-P phosphatase (1-16:0, 2-18:3), cell envelope | 1-phosphatidyl-1D-myo-inositol 3-phosphate (1-16:0, 2-18:3) + H2O => 1-phosphatidyl-1D-myo-inositol (1-16:0, 2-18:3) + phosphate | cell envelope | - | ODQ70104.1 | -
phosphatidylinositol 4-kinase (1-16:0, 2-18:3), cell envelope | 1-phosphatidyl-1D-myo-inositol (1-16:0, 2-18:3) + ATP => 1-phosphatidyl-1D-myo-inositol 4-phosphate (1-16:0, 2-18:3) + H+ + ADP | cell envelope | - | ODQ73667.1 or ODQ73769.1 | -
PI 4-P 5-kinase (1-16:0, 2-18:3), cell envelope | 1-phosphatidyl-1D-myo-inositol 4-phosphate (1-16:0, 2-18:3) + ATP => 1-phosphatidyl-1D-myo-inositol 4,5-bisphosphate (1-16:0, 2-18:3) + H+ + ADP | cell envelope | - | ODQ74924.1 | -
PI 4,5-P2 phosphatase (1-16:0, 2-18:3), cell envelope | 1-phosphatidyl-1D-myo-inositol 4,5-bisphosphate (1-16:0, 2-18:3) + H2O => 1-phosphatidyl-1D-myo-inositol 4-phosphate (1-16:0, 2-18:3) + phosphate | cell envelope | - | ODQ70104.1 | -
PI 4-P phosphatase (1-16:0, 2-18:3), cell envelope | 1-phosphatidyl-1D-myo-inositol 4-phosphate (1-16:0, 2-18:3) + H2O => 1-phosphatidyl-1D-myo-inositol (1-16:0, 2-18:3) + phosphate | cell envelope | - | ODQ70104.1 | -
PI phospholipase B (1-16:0, 2-18:3), cell envelope | 1-phosphatidyl-1D-myo-inositol (1-16:0, 2-18:3) + H2O => H+ + linolenate + 1-acylglycerophosphoinositol (16:0) | cell envelope | - | ODQ74378.1 | -
PI 3,5-P2 phosphatase (1-18:0, 2-18:1), cell envelope | H2O + 1-phosphatidyl-1D-myo-inositol 3,5-bisphosphate (1-18:0, 2-18:1) => phosphate + 1-phosphatidyl-1D-myo-inositol 3-phosphate (1-18:0, 2-18:1) | cell envelope | - | ODQ70104.1 | -
PI 3-P phosphatase (1-18:0, 2-18:1), cell envelope | H2O + 1-phosphatidyl-1D-myo-inositol 3-phosphate (1-18:0, 2-18:1) => 1-phosphatidyl-1D-myo-inositol (1-18:0, 2-18:1) + phosphate | cell envelope | - | ODQ70104.1 | -
phosphatidylinositol 4-kinase (1-18:0, 2-18:1), cell envelope | ATP + 1-phosphatidyl-1D-myo-inositol (1-18:0, 2-18:1) => H+ + ADP + 1-phosphatidyl-1D-myo-inositol 4-phosphate (1-18:0, 2-18:1) | cell envelope | - | ODQ73667.1 or ODQ73769.1 | -
PI 4-P 5-kinase (1-18:0, 2-18:1), cell envelope | ATP + 1-phosphatidyl-1D-myo-inositol 4-phosphate (1-18:0, 2-18:1) => H+ + ADP + 1-phosphatidyl-1D-myo-inositol 4,5-bisphosphate (1-18:0, 2-18:1) | cell envelope | - | ODQ74924.1 | -
PI 4,5-P2 phosphatase (1-18:0, 2-18:1), cell envelope | 1-phosphatidyl-1D-myo-inositol 4,5-bisphosphate (1-18:0, 2-18:1) + H2O => 1-phosphatidyl-1D-myo-inositol 4-phosphate (1-18:0, 2-18:1) + phosphate | cell envelope | - | ODQ70104.1 | -
PI 4-P phosphatase (1-18:0, 2-18:1), cell envelope | 1-phosphatidyl-1D-myo-inositol 4-phosphate (1-18:0, 2-18:1) + H2O => 1-phosphatidyl-1D-myo-inositol (1-18:0, 2-18:1) + phosphate | cell envelope | - | ODQ70104.1 | -
PI phospholipase B (1-18:0, 2-18:1), cell envelope | 1-phosphatidyl-1D-myo-inositol (1-18:0, 2-18:1) + H2O => H+ + oleate + 1-acylglycerophosphoinositol (18:0) | cell envelope | - | ODQ74378.1 | -
LPI phospholipase B (18:0), cell envelope | H2O + 1-acylglycerophosphoinositol (18:0) => H+ + stearate + sn-glycero-3-phosphoinositol | cell envelope | - | ODQ74378.1 | -
PI 3,5-P2 phosphatase (1-18:0, 2-18:2), cell envelope | 1-phosphatidyl-1D-myo-inositol 3,5-bisphosphate (1-18:0, 2-18:2) + H2O => 1-phosphatidyl-1D-myo-inositol 3-phosphate (1-18:0, 2-18:2) + phosphate | cell envelope | - | ODQ70104.1 | -
PI 3-P phosphatase (1-18:0, 2-18:2), cell envelope | 1-phosphatidyl-1D-myo-inositol 3-phosphate (1-18:0, 2-18:2) + H2O => 1-phosphatidyl-1D-myo-inositol (1-18:0, 2-18:2) + phosphate | cell envelope | - | ODQ70104.1 | -
phosphatidylinositol 4-kinase (1-18:0, 2-18:2), cell envelope | 1-phosphatidyl-1D-myo-inositol (1-18:0, 2-18:2) + ATP => 1-phosphatidyl-1D-myo-inositol 4-phosphate (1-18:0, 2-18:2) + H+ + ADP | cell envelope | - | ODQ73667.1 or ODQ73769.1 | -
PI 4-P 5-kinase (1-18:0, 2-18:2), cell envelope | 1-phosphatidyl-1D-myo-inositol 4-phosphate (1-18:0, 2-18:2) + ATP => 1-phosphatidyl-1D-myo-inositol 4,5-bisphosphate (1-18:0, 2-18:2) + H+ + ADP | cell envelope | - | ODQ74924.1 | -
PI 4,5-P2 phosphatase (1-18:0, 2-18:2), cell envelope | 1-phosphatidyl-1D-myo-inositol 4,5-bisphosphate (1-18:0, 2-18:2) + H2O => 1-phosphatidyl-1D-myo-inositol 4-phosphate (1-18:0, 2-18:2) + phosphate | cell envelope | - | ODQ70104.1 | -
PI 4-P phosphatase (1-18:0, 2-18:2), cell envelope | 1-phosphatidyl-1D-myo-inositol 4-phosphate (1-18:0, 2-18:2) + H2O => 1-phosphatidyl-1D-myo-inositol (1-18:0, 2-18:2) + phosphate | cell envelope | - | ODQ70104.1 | -